# Vancomycin resistance - Psychrobacter sp. G
KEGG pathway pso01502
Organism: Psychrobacter sp. G (Prokaryotes > Bacteria > other Gammaproteobacteria > Psychrobacter)
Genes are placed on KEGG's reference pathway by orthology. The organism may not use every step.
Class: Human Diseases > Drug resistance: antimicrobial

[Genes]
PSYCG_11005: D-alanine--D-alanine ligase [K01921; EC 6.3.2.4]
PSYCG_07650: alanine racemase [K01775; EC 5.1.1.1]
PSYCG_12770: UDP-N-acetylmuramoyl-tripeptide--D-alanyl-D-alanine ligase [K01929; EC 6.3.2.10]
PSYCG_12765: phospho-N-acetylmuramoyl-pentapeptide-transferase [K01000; EC 2.7.8.13]
PSYCG_11015: UDP-N-acetylglucosamine--N-acetylmuramyl-(pentapeptide) pyrophosphoryl-UDP N-acetylglucosamine transferase [K02563; EC 2.4.1.227]
